Transport [c, e] in Saccharomyces cerevisiae S288C (part 2 of 2)
Subsystem of The Consensus Genome-Scale Metabolic Model of Yeast (hongzhonglu/digital_cell_course), a genome-scale metabolic model of Saccharomyces cerevisiae S288C. It holds 210 reactions and 91 genes.

121. 3-Sulfino-L-alanine transport via proton antiport
   H+ [extracellular] + 3-sulfino-L-alanine [extracellular] ⇌ H+ [cytoplasm] + 3-sulfino-L-alanine [cytoplasm]
   Note: added after the Biolog update (PR #149); seed:rxn12567;3-sulfino-L-alanine_S Source

122. 3AMP transport via diffusion (extracellular to periplasm)
   3'-AMP [extracellular] ⇌ 3'-AMP [cytoplasm]
   Note: added after the Biolog update (PR #149); seed:rxn07973;3'-AMP_P Source

123. Palatinose transport in via proton symport
   H+ [extracellular] + 6-O-alpha-D-glucopyranosyl-D-fructofuranose [extracellular] ⇌ H+ [cytoplasm] + 6-O-alpha-D-glucopyranosyl-D-fructofuranose [cytoplasm]
   Note: added after the Biolog update (PR #149); seed:rxn05629;6-O-alpha-D-glucopyranosyl-D-fructofuranose_C Source

124. Acetylcysteine transport via proton symport
   H+ [extracellular] + N-acetyl-L-cysteine [extracellular] ⇌ H+ [cytoplasm] + N-acetyl-L-cysteine [cytoplasm]
   Note: added after the Biolog update (PR #149); seed:rxn12528;N-acetyl-L-cysteine_S Source

125. etrathionate transport via diffusion
   tetrathionate [extracellular] ⇌ tetrathionate [cytoplasm]
   Note: added after the Biolog update (PR #149); bigg:TETtex;tetrathionate_S Source

126. 5-Dehydro-D-gluconate transport via proton symport
   H+ [extracellular] + 5-dehydro-D-gluconate [extracellular] ⇌ H+ [cytoplasm] + 5-dehydro-D-gluconate [cytoplasm]
   Note: added after the Biolog update (PR #149); rhea:28819;5-dehydro-D-gluconate_C Source

127. ala-L-asp-L transport via proton symport
   H+ [extracellular] + Ala-Asp [extracellular] ⇌ H+ [cytoplasm] + Ala-Asp [cytoplasm]
   Genes: DAL5 [YJR152W] or PTR2 [YKR093W]
   Note: added after the Biolog update (PR #149); seed:rxn12628;Ala-Asp_N Source

128. 2',3'-Cyclic CMP transport in via proton symport
   H+ [extracellular] + 2',3'-cyclic CMP [extracellular] ⇌ H+ [cytoplasm] + 2',3'-cyclic CMP [cytoplasm]
   Note: added after the Biolog update (PR #149); seed:rxn11401;2',3'-cyclic CMP_P Source

129. Methanol diffusion
   methanol [cytoplasm] → methanol [extracellular]
   Note: added after the Biolog update (PR #149); rhea:34871;methyl alpha-D-glucopyranoside_C Source

130. alpha-Methyl-D-glucoside transport via proton symport
   H+ [extracellular] + methyl alpha-D-glucopyranoside [extracellular] ⇌ H+ [cytoplasm] + methyl alpha-D-glucopyranoside [cytoplasm]
   Note: added after the Biolog update (PR #149); seed:rxn12524;methyl alpha-D-glucopyranoside_C Source | MetaNetX ID curated (PR #220)

131. D-tagatose uptake via diffusion
   D-tagatose [extracellular] ⇌ D-tagatose [cytoplasm]
   Genes: HXT15 [YDL245C] or HXT7 [YDR342C] or HXT6 [YDR343C] or HXT3 [YDR345C] or HXT13 [YEL069C] or HXT10 [YFL011W] or HXT4 [YHR092C] or HXT1 [YHR094C] or HXT5 [YHR096C] or HXT8 [YJL214W] or HXT9 [YJL219W] or HXT16 [YJR158W] or HXT2 [YMR011W] or HXT17 [YNR072W] or HXT11 [YOL156W]
   Note: added after the Biolog update (PR #149); D-tagatose_C Source

132. Ala-Gln transport via proton symport
   H+ [extracellular] + Ala-Gln [extracellular] ⇌ H+ [cytoplasm] + Ala-Gln [cytoplasm]
   Genes: DAL5 [YJR152W] or PTR2 [YKR093W]
   Note: added after the Biolog update (PR #149); seed:rxn12568;Ala-Gln_N Source

133. Ala-Thr transport via proton symport (extracellular to cytosol)
   H+ [extracellular] + Ala-Thr [extracellular] ⇌ H+ [cytoplasm] + Ala-Thr [cytoplasm]
   Genes: DAL5 [YJR152W] or PTR2 [YKR093W]
   Note: added after the Biolog update (PR #149); Ala-Thr_N Source

134. Gly-Asn transport via proton symport (extracellular to cytosol)
   H+ [extracellular] + Gly-Asn [extracellular] ⇌ H+ [cytoplasm] + Gly-Asn [cytoplasm]
   Genes: DAL5 [YJR152W] or PTR2 [YKR093W]
   Note: added after the Biolog update (PR #149); Gly-Asn_N Source

135. glycerol 1-phosphate transport
   glycerol 1-phosphate [extracellular] ⇌ glycerol 1-phosphate [cytoplasm]
   Note: added after the Biolog update (PR #149); glycerol 1-phosphate_P Source

136. D-O-Phosphoserine transport in/out via proton symport
   H+ [extracellular] + O-phosphonatooxy-D-serine(2-) [extracellular] ⇌ H+ [cytoplasm] + O-phosphonatooxy-D-serine(2-) [cytoplasm]
   Note: added after the Biolog update (PR #149); seed:rxn05639;O-phosphonatooxy-D-serine(2-)_P Source

137. L-alanyl-L-glutamate transport in via proton symport
   H+ [extracellular] + Ala-Glu [extracellular] ⇌ H+ [cytoplasm] + Ala-Glu [cytoplasm]
   Genes: DAL5 [YJR152W] or PTR2 [YKR093W]
   Note: added after the Biolog update (PR #149); rhea:35131;Ala-Glu_N Source

138. L-Cysteate transport via proton symport
   H+ [extracellular] + L-cysteate [extracellular] ⇌ H+ [cytoplasm] + L-cysteate [cytoplasm]
   Note: added after the Biolog update (PR #149); seed:rxn12602;L-cysteate_S Source

139. 2-Hydroxyethanesulfonate transport via proton symport
   H+ [extracellular] + 2-hydroxyethane-1-sulfonate [extracellular] ⇌ H+ [cytoplasm] + 2-hydroxyethane-1-sulfonate [cytoplasm]
   Note: added after the Biolog update (PR #149); seed:rxn12535;2-hydroxyethane-1-sulfonate_S Source

140. 3-Oxalomalate transport via proton symport
   H+ [extracellular] + 3-oxalomalate(3-) [extracellular] ⇌ H+ [cytoplasm] + 3-oxalomalate(3-) [cytoplasm]
   Note: added after the Biolog update (PR #149); seed:rxn12545;3-oxalomalate(3-)_C Source

141. Gly-Gln transport via proton symport
   H+ [extracellular] + Gly-Gln [extracellular] ⇌ H+ [cytoplasm] + Gly-Gln [cytoplasm]
   Genes: DAL5 [YJR152W] or PTR2 [YKR093W]
   Note: added after the Biolog update (PR #149); seed:rxn12555;Gly-Gln_N Source

142. N-Acetylmethionine transport via proton symport
   H+ [extracellular] + N(alpha)-acetyl-L-methionine [extracellular] ⇌ H+ [cytoplasm] + N(alpha)-acetyl-L-methionine [cytoplasm]
   Note: added after the Biolog update (PR #149); seed:rxn12570;N(alpha)-acetyl-L-methionine_S Source

143. Phosphotyrosine transport via proton symport
   H+ [extracellular] + O(4)-phospho-L-tyrosine [extracellular] ⇌ H+ [cytoplasm] + O(4)-phospho-L-tyrosine [cytoplasm]
   Note: added after the Biolog update (PR #149); seed:rxn12580;O(4)-phospho-L-tyrosine_P Source

144. Ala-His transport via proton symport
   H+ [extracellular] + Ala-His [extracellular] ⇌ H+ [cytoplasm] + Ala-His [cytoplasm]
   Genes: DAL5 [YJR152W] or PTR2 [YKR093W]
   Note: added after the Biolog update (PR #149); seed:rxn12594;Ala-His_N Source

145. thymidine 3-monophosphate transport
   thymidine 3'-monophosphate [extracellular] ⇌ thymidine 3'-monophosphate [cytoplasm]
   Note: added after the Biolog update (PR #149); thymidine 3'-monophosphate_P Source

146. thymidine 5-monophosphate transport
   thymidine 5'-monophosphate [extracellular] ⇌ thymidine 5'-monophosphate [cytoplasm]
   Note: added after the Biolog update (PR #149); thymidine 5'-monophosphate_P Source

147. Gly-Glu transport via proton symport (extracellular to cytosol)
   H+ [extracellular] + Gly-Glu [extracellular] ⇌ H+ [cytoplasm] + Gly-Glu [cytoplasm]
   Genes: DAL5 [YJR152W] or PTR2 [YKR093W]
   Note: added after the Biolog update (PR #149); Gly-Glu_N Source

148. 23cGMP transport via diffusion (extracellular to periplasm)
   2',3'-cyclic GMP [extracellular] ⇌ 2',3'-cyclic GMP [cytoplasm]
   Note: added after the Biolog update (PR #149); seed:rxn07927;2',3'-cyclic GMP_P Source

149. D-Glycerate 2-phosphate transport in/out via proton symport
   H+ [extracellular] + 2-phospho-D-glyceric acid [extracellular] ⇌ 2-phospho-D-glyceric acid [cytoplasm] + H+ [cytoplasm]
   Note: added after the Biolog update (PR #149); seed:rxn05474;2-phospho-D-glyceric acid_P Source

150. 3-Phospho-D-glycerate transport in/out via proton symport
   H+ [extracellular] + 3-phosphonato-D-glycerate(3-) [extracellular] ⇌ 3-phosphonato-D-glycerate(3-) [cytoplasm] + H+ [cytoplasm]
   Note: added after the Biolog update (PR #149); seed:rxn05479;3-phosphonato-D-glycerate(3-)_P Source

151. D-glucose 1-phosphate transport via diffusion
   D-glucose 1-phosphate [extracellular] ⇌ D-glucose 1-phosphate [cytoplasm]
   Note: added after the Biolog update (PR #149); seed:rxn08545;D-glucose 1-phosphate_P Source

152. carbamoyl phosphate nuclear transport via diffusion
   carbamoyl phosphate [extracellular] ⇌ carbamoyl phosphate [cytoplasm]
   Note: added after the Biolog update (PR #149); seed:rxn09823;carbamoyl phosphate_P Source

153. Met-Ala transport via proton symport (extracellular to cytosol)
   H+ [extracellular] + Met-Ala [extracellular] ⇌ H+ [cytoplasm] + Met-Ala [cytoplasm]
   Genes: DAL5 [YJR152W] or PTR2 [YKR093W]
   Note: added after the Biolog update (PR #149); Met-Ala_N Source

154. O-Phospho-L-serine transport in via proton symport
   H+ [extracellular] + 3-phospho-serine [extracellular] ⇌ 3-phospho-serine [cytoplasm] + H+ [cytoplasm]
   Note: added after the Biolog update (PR #149); seed:rxn05640;3-phospho-serine_P Source

155. GMP transport via proton symport
   H+ [extracellular] + GMP [extracellular] ⇌ GMP [cytoplasm] + H+ [cytoplasm]
   Note: added after the Biolog update (PR #149); seed:rxn05471;GMP_P Source

156. myo-inositol phosphate transport via diffusion (extracellular to periplasm)
   myo-inositol hexakisphosphate [extracellular] ⇌ myo-inositol hexakisphosphate [cytoplasm]
   Note: added after the Biolog update (PR #149); seed:rxn08925;myo-inositol hexakisphosphate_P Source

157. D-glucose 6-phosphate transport
   D-glucose 6-phosphate [extracellular] ⇌ D-glucose 6-phosphate [cytoplasm]
   Note: added after the Biolog update (PR #149); bigg:G6Ptex;D-glucose 6-phosphate_P Source | MetaNetX ID curated (PR #220)

158. UMP transport
   UMP [extracellular] ⇌ UMP [cytoplasm]
   Note: added after the Biolog update (PR #149); rhea:27926;UMP_P Source

159. Phosphoenolpyruvate transport in via proton symport
   H+ [extracellular] + phosphoenolpyruvate [extracellular] ⇌ H+ [cytoplasm] + phosphoenolpyruvate [cytoplasm]
   Note: added after the Biolog update (PR #149); seed:rxn05630;phosphoenolpyruvate_P Source

160. Mannose 6-phosphate transport via diffusion (extracellular to periplasm)
   D-mannose 6-phosphate [extracellular] ⇌ D-mannose 6-phosphate [cytoplasm]
   Note: added after the Biolog update (PR #149); seed:rxn08880;D-mannose 6-phosphate_P Source

161. O-Phosphoryl-Ethanolamine transport in via proton symport
   H+ [extracellular] + O-phosphoethanolamine [extracellular] ⇌ H+ [cytoplasm] + O-phosphoethanolamine [cytoplasm]
   Genes: DNF2 [YDR093W]
   Note: added after the Biolog update (PR #149); seed:rxn05716;O-phosphoethanolamine_P Source

162. 6-Phospho-D-gluconate transport in/out via proton symport
   H+ [extracellular] + 6-phospho-D-gluconate [extracellular] ⇌ 6-phospho-D-gluconate [cytoplasm] + H+ [cytoplasm]
   Note: added after the Biolog update (PR #149); seed:rxn05482;6-phospho-D-gluconate_P Source

163. MAN1P transport in/out via proton symport
   H+ [extracellular] + D-mannose 1-phosphate [extracellular] ⇌ D-mannose 1-phosphate [cytoplasm] + H+ [cytoplasm]
   Note: added after the Biolog update (PR #149); seed:rxn05609;D-mannose 1-phosphate_P Source

164. Pyrophosphate transport in via proton symport
   2 H+ [extracellular] + diphosphate [extracellular] ⇌ diphosphate [cytoplasm] + 2 H+ [cytoplasm]
   Note: added after the Biolog update (PR #149); seed:rxn11395;diphosphate_P Source

165. Choline phosphate intracellular transport
   choline phosphate [extracellular] ⇌ choline phosphate [cytoplasm]
   Note: added after the Biolog update (PR #149); choline phosphate_P Source

166. thiosulfate transport
   thiosulfate [extracellular] ⇌ thiosulfate [cytoplasm]
   Note: added after the Biolog update (PR #149); rhea:32807;thiosulfate_S Source

167. AMP transport in/out via proton symport
   H+ [extracellular] + AMP [extracellular] ⇌ AMP [cytoplasm] + H+ [cytoplasm]
   Note: added after the Biolog update (PR #149); seed:rxn05497;AMP_P Source

168. 23cAMP transport via diffusion (extracellular to periplasm)
   2',3'-cyclic AMP [extracellular] ⇌ 2',3'-cyclic AMP [cytoplasm]
   Note: added after the Biolog update (PR #149); seed:rxn07925;2',3'-cyclic AMP_P Source

169. Adenosine- 2'-Monophosphate transport in via proton symport
   H+ [extracellular] + adenosine 2'-phosphate [extracellular] ⇌ adenosine 2'-phosphate [cytoplasm] + H+ [cytoplasm]
   Note: added after the Biolog update (PR #149); seed:rxn05721;CMP_P Source

170. CMP transport in/out via proton symport
   H+ [extracellular] + CMP [extracellular] ⇌ CMP [cytoplasm] + H+ [cytoplasm]
   Note: added after the Biolog update (PR #149); seed:rxn05525;CMP_P Source

171. D-glucosamine transport via diffusion (extracellular to periplasm)
   D-Glucosamine [extracellular] ⇌ D-Glucosamine [cytoplasm]
   Note: added after the Biolog update (PR #149); seed:rxn08593;D-Glucosamine_C Source

172. 2-deoxy-D-ribose transport
   2-deoxy-D-ribose [extracellular] ⇌ 2-deoxy-D-ribose [cytoplasm]
   Genes: HXT7 [YDR342C] or HXT4 [YHR092C]
   Note: added after the Biolog update (PR #149); 2-deoxy-D-ribose_C Source

173. Dihydroxyacetone transport via facilitated diffusion
   glycerone [extracellular] ⇌ glycerone [cytoplasm]
   Note: added after the Biolog update (PR #149); seed:rxn05532;glycerone_C Source

174. Ala-Leu transport via proton symport (extracellular to cytosol)
   H+ [extracellular] + Ala-Leu [extracellular] ⇌ H+ [cytoplasm] + Ala-Leu [cytoplasm]
   Genes: DAL5 [YJR152W] or PTR2 [YKR093W]
   Note: added after the Biolog update (PR #149); Ala-Leu_N Source

175. L-alanylglycine transport via proton antiport
   H+ [extracellular] + Ala-Gly [extracellular] ⇌ H+ [cytoplasm] + Ala-Gly [cytoplasm]
   Genes: DAL5 [YJR152W] or PTR2 [YKR093W]
   Note: added after the Biolog update (PR #149); seed:rxn12625;Ala-Gly_N Source

176. N-acetyl-L-glutamate transport
   N-acetyl-L-glutamate [extracellular] ⇌ N-acetyl-L-glutamate [cytoplasm]
   Note: added after the Biolog update (PR #149); N-acetyl-L-glutamate_N Source

177. Lipoamide transport via proton symport
   H+ [extracellular] + lipoamide [extracellular] ⇌ H+ [cytoplasm] + lipoamide [cytoplasm]
   Note: added after the Biolog update (PR #149); seed:rxn12577;lipoamide_S Source

178. L-methionine S-oxide transport via diffusion (extracellular)
   L-Methionine S-oxide [extracellular] ⇌ L-Methionine S-oxide [cytoplasm]
   Note: added after the Biolog update (PR #149); seed:rxn08915;L-Methionine S-oxide_S Source

179. Cysteamine transport via proton antiport
   H+ [extracellular] + cysteamine [extracellular] ⇌ H+ [cytoplasm] + cysteamine [cytoplasm]
   Note: added after the Biolog update (PR #149); seed:rxn12622;cysteamine S-phosphate_P Source

180. Ca(2+) transport
   H+ [extracellular] + Ca(2+) [extracellular] ⇌ H+ [cytoplasm] + Ca(2+) [cytoplasm]
   Genes: SMF1 [YOL122C]
   Note: added for BiomassUpdate (PR #174)

181. chloride transport
   chloride [extracellular] ⇌ chloride [cytoplasm]
   Genes: BOR1 [YNL275W]
   Note: added for BiomassUpdate (PR #174)

182. Cu2(+) transport
   H+ [extracellular] + Cu2(+) [extracellular] ⇌ H+ [cytoplasm] + Cu2(+) [cytoplasm]
   Genes: SMF1 [YOL122C]
   Note: added for BiomassUpdate (PR #174)

183. Mn(2+) transport
   H+ [extracellular] + Mn(2+) [extracellular] ⇌ H+ [cytoplasm] + Mn(2+) [cytoplasm]
   Genes: ALR1 [YOL130W]
   Note: added for BiomassUpdate (PR #174)

184. Zn(2+) transport
   H+ [extracellular] + Zn(2+) [extracellular] ⇌ H+ [cytoplasm] + Zn(2+) [cytoplasm]
   Genes: ZRT1 [YGL255W] or ZRT2 [YLR130C]
   Note: added for BiomassUpdate (PR #174)

185. Mg(2+) transport
   H+ [extracellular] + Mg(2+) [extracellular] ⇌ H+ [cytoplasm] + Mg(2+) [cytoplasm]
   Genes: HIP1 [YGR191W] or ALR1 [YOL130W]
   Note: added for BiomassUpdate (PR #174)

186. ethyl hexanoate transport
   ethyl hexanoate [cytoplasm] ⇌ ethyl hexanoate [extracellular]
   Note: added for FA ester pathways (PR #190)

187. ethyl octanoate transport
   ethyl octanoate [cytoplasm] ⇌ ethyl octanoate [extracellular]
   Note: added for FA ester pathways (PR #190)

188. ethyl butanoate transport
   ethyl butanoate [cytoplasm] ⇌ ethyl butanoate [extracellular]
   Note: added for FA ester pathways (PR #190)

189. hexyl acetate transport
   hexyl acetate [cytoplasm] → hexyl acetate [extracellular]
   Note: added for FA ester pathways (PR #190)

190. ethyl decanoate transport
   ethyl decanoate [cytoplasm] → ethyl decanoate [extracellular]
   Note: added for FA ester pathways (PR #190)

191. propanal transport, cytosol
   propanal [cytoplasm] ⇌ propanal [extracellular]
   Note: added for FA ester pathways (PR #190)

192. 1-propyl alcohol transport, cytosol
   propanol [cytoplasm] ⇌ propanol [extracellular]
   Note: added for FA ester pathways (PR #190)

193. methional transport, cytosol
   methional [cytoplasm] ⇌ methional [extracellular]
   Note: added for FA ester pathways (PR #190)

194. methionol transport, cytosol
   methionol [cytoplasm] ⇌ methionol [extracellular]
   Note: added for FA ester pathways (PR #190)

195. (4-hydroxyphenyl)acetaldehyde transport, cytosol
   (4-hydroxyphenyl)acetaldehyde [cytoplasm] ⇌ (4-hydroxyphenyl)acetaldehyde [extracellular]
   Note: added for FA ester pathways (PR #190)

196. tyrosol transport, cytosol
   tyrosol [cytoplasm] ⇌ tyrosol [extracellular]
   Note: added for FA ester pathways (PR #190)

197. tyrosyl acetate transport
   tyrosyl acetate [cytoplasm] → tyrosyl acetate [extracellular]
   Note: added for FA ester pathways (PR #190)

198. methionyl acetate transport
   methionyl acetate [cytoplasm] → methionyl acetate [extracellular]
   Note: added for FA ester pathways (PR #190)

199. propyl acetate transport
   propyl acetate [cytoplasm] → propyl acetate [extracellular]
   Note: added for FA ester pathways (PR #190)

200. ethyl-(2S)-lactate transport
   ethyl (2S)-lactate [cytoplasm] ⇌ ethyl (2S)-lactate [extracellular]
   Note: Volatile esters and polyphosphate curation (PR #337)

201. ethyl-(2R)-lactate transport
   ethyl (2R)-lactate [cytoplasm] ⇌ ethyl (2R)-lactate [extracellular]
   Note: Volatile esters and polyphosphate curation (PR #337)

202. diethyl-succinate transport
   diethyl succinate [cytoplasm] ⇌ diethyl succinate [extracellular]
   Note: Volatile esters and polyphosphate curation (PR #337)

203. monoethyl-succinate transport
   monoethyl succinate [cytoplasm] ⇌ monoethyl succinate [extracellular]
   Note: Volatile esters and polyphosphate curation (PR #337)

204. ethyl-benzoate transport
   ethyl benzoate [cytoplasm] ⇌ ethyl benzoate [extracellular]
   Note: Volatile esters and polyphosphate curation (PR #337)

205. ethyl-pyruvate transport
   ethyl pyruvate [cytoplasm] ⇌ ethyl pyruvate [extracellular]
   Note: Volatile esters and polyphosphate curation (PR #337)

206. benzyl-acetate transport
   benzyl acetate [cytoplasm] ⇌ benzyl acetate [extracellular]
   Note: Volatile esters and polyphosphate curation (PR #337)

207. ethyl-isobutyrate transport
   ethyl isobutyrate [cytoplasm] ⇌ ethyl isobutyrate [extracellular]
   Note: Volatile esters and polyphosphate curation (PR #337)

208. ethyl-2-methylbutyrate transport
   ethyl 2-methylbutyrate [cytoplasm] ⇌ ethyl 2-methylbutyrate [extracellular]
   Note: Volatile esters and polyphosphate curation (PR #337)

209. glycerol transport
   glycerol [extracellular] + H+ [extracellular] → glycerol [cytoplasm] + H+ [cytoplasm]
   Genes: STL1 [YDR536W] or GUP1 [YGL084C] or GUP2 [YPL189W]
   Evidence: PMID 15703210, 21623372

210. glycerol transport via channel
   glycerol [cytoplasm] → glycerol [extracellular]
   Genes: AQY3 [YFL054C] or FPS1 [YLL043W]